Vitamin B6 metabolism in Odoribacter splanchnicus
Subsystem of Odoribacter_splanchnicus_1651_6_DSM_20712 (TobyL98/RP2_gutFBA), a genome-scale metabolic model of Odoribacter splanchnicus. It holds 8 reactions and 8 genes.

reaction | equation | compartment | EC | gene rule | PMID
E4PD: Erythrose 4-phosphate dehydrogenase | H2O + NAD+ + D-Erythrose 4-phosphate <-> 2 H+ + NADH + 4-Phospho-D-erythronate | cytosol | 1.2.1.72 | 709991.5.peg.49 or 709991.5.peg.48 | -
PLPS: Pyridoxine biosynthesis glutamine amidotransferase | D-ribulose 5-phosphate(2-) + L-glutamine + Glyceraldehyde 3-phosphate -> H+ + 3 H2O + L-glutamate(1-) + phosphate + Pyridoxal 5'-phosphate | cytosol | - | 709991.5.peg.2220 or 709991.5.peg.2219 | -
OHPBAT: O-Phospho-4-hydroxy-L-threonine:2-oxoglutarate aminotransferase | L-glutamate(1-) + 2-Oxo-3-hydroxy-4-phosphobutanoate <-> 2-Oxoglutarate + O-Phospho-4-hydroxy-L-threonine | cytosol | 2.6.1.52 | 709991.5.peg.1898 | -
4HTHRS: 4-Hydroxy-L-threonine synthase | H2O + O-Phospho-4-hydroxy-L-threonine -> 4-Hydroxy-L-threonine + phosphate | cytosol | 4.2.3, 4.2.3.1 | 709991.5.peg.309 | -
PHTHRDH: NAD-dependent threonine 4-phosphate dehydrogenase | NAD+ + O-Phospho-4-hydroxy-L-threonine <-> H+ + NADH + 2-Amino-3-oxo-4-phosphonooxybutyrate | cytosol | - | 709991.5.peg.271 | -
PYDAMK: pyridoxamine kinase | ATP + Pyridoxamine -> H+ + ADP + Pyridoxamine 5'-phosphate | cytosol | 2.7.1.35 | 709991.5.peg.3349 | -
PYDXK: pyridoxal kinase | ATP + Pyridoxal -> H+ + ADP + Pyridoxal 5'-phosphate | cytosol | 2.7.1.35 | 709991.5.peg.3349 | -
PYDXNK: pyridoxine kinase | ATP + Pyridoxine -> H+ + ADP + Pyridoxine 5'-phosphate | cytosol | 2.7.1.35 | 709991.5.peg.3349 | -